Butanoate metabolism in Staphylococcus sp. SM9054
Subsystem of 2807624.3 (emmamglass/PATHGENN), a genome-scale metabolic model of Staphylococcus sp. SM9054. It holds 6 reactions and 5 genes.
The model file names no subsystems; reactions are grouped by the subsystem or pathway that their identifiers have in BiGG, VMH, KEGG or MetaCyc, so a group may be only a fragment of its pathway.
Identifiers like sau:SA0143 are KEGG genes, often of other species, which seem to stand in for this genome's matching genes.

- Butanal + NAD + CoA <=> NADH + H+ + Butyryl-CoA in the cytosol. butanal dehydrogenase (EC 1.2.1.10, 1.2.1.57, 1.2.1.87), encoded by sau:SA0143.
- (S,S)-2,3-Butanediol + NAD <=> NADH + H+ + ACTN in the cytosol. (S,S)-Butane-2,3-diol:NAD+ oxidoreductase (EC 1.1.1.76), encoded by sam:MW2396 or sau:SA0122.
- ACTN + NAD <=> DTYL + NADH + H+ in the cytosol. Acetoin:NAD+ oxidoreductase (EC 1.1.1.-, 1.1.1.304, 1.1.1.5), encoded by sam:MW2396 or sau:SA0122.
- NAD + (-)-acetoin <=> NADH + H+ + DTYL in the cytosol. (R)-Acetoin:NAD+ oxidoreductase (EC 1.1.1.303), encoded by sau:SA0122.
- BDOH + NAD <=> NADH + H+ + ACTN in the cytosol. (R,R)-Butane-2,3-diol:NAD+ oxidoreductase (EC 1.1.1.4), encoded by sau:SA0122.
- H+ + (2S)-2-hydroxy-2-methyl-3-oxobutanoate => (-)-acetoin + CO2 in the cytosol. (S)-2-Hydroxy-2-Methyl-3-Oxobutanoate Carboxy-Lyase (EC 4.1.1.5), encoded by sux:SAEMRSA15_21130 or sau:SA2394.

Genes: sau:SA0143, sam:MW2396, sau:SA0122, sux:SAEMRSA15_21130, sau:SA2394